Path2Models BMID000000141323: Fatty acid elongation
Organism: Streptococcus pasteurianus (strain ATCC 43144 / JCM 5346 / CDC 1723-81)
2 reactions and 2 genes.
The model assigns no subsystems; reactions are grouped by the KEGG pathway of their KEGG reaction, so a group may be only a fragment of its pathway. Arrows are two-way because the pipeline did not curate directions.

1. Palmitoyl-CoA hydrolase (MNXR1988_i), EC 3.1.2.2, 3.1.2.22
   H2O + palmitoyl-CoA ⇌ H(+) + palmitate + CoA  (intracellular)
   Genes: MetaCyc_GJYA_589_MONOMER

2. (S)-Hydroxydecanoyl-CoA hydro-lyase (MNXR1868_i), EC 4.2.1.17, 4.2.1.74
   H2O + trans-dec-2-enoyl-CoA ⇌ (S)-3-hydroxydecanoyl-CoA  (intracellular)
   Genes: MetaCyc_GJYA_336_MONOMER

Genes: MetaCyc_GJYA_589_MONOMER, MetaCyc_GJYA_336_MONOMER